Glycine, serine and threonine metabolism in Gardnerella vaginalis
Subsystem of 2702.482 (emmamglass/bacterialvaginosis_interactions), a genome-scale metabolic model of Gardnerella vaginalis. It holds 12 reactions and 13 genes.
The model file names no subsystems; reactions are grouped by the subsystem or pathway that their identifiers have in BiGG, VMH, KEGG or MetaCyc, so a group may be only a fragment of its pathway.
The model names genes by KEGG entries, such as gva:HMPREF0424_1230. These are probably homologs, not this organism's own genes.

1. ATP:L-homoserine O-phosphotransferase, EC 2.7.1.39
   L-Homoserine + ATP -> O-Phospho-L-homoserine + ADP + H+  (cytosol)
   Genes: gva:HMPREF0424_1230

2. O-Phospho-L-homoserine phospho-lyase (adding water), EC 4.2.3.1, 4.2.99.2
   H2O + O-Phospho-L-homoserine -> L-Threonine + Phosphate  (cytosol)
   Genes: gva:HMPREF0424_1019

3. Aspartate Kinase, EC 2.7.2.4
   ATP + L-Aspartate <-> ADP + 4-Phospho-L-aspartate  (cytosol)
   Genes: blo:BL0493 or gvg:HMPREF0421_20042

4. Aspartate-Semialdehyde Dehydrogenase, EC 1.2.1.11
   4-Phospho-L-aspartate + NADPH + H+ <-> L-Aspartate4-semialdehyde + NADP + Phosphate  (cytosol)
   Genes: gva:HMPREF0424_0130 or kci:CKCE_0405

5. Homoserine Dehydrogenase, EC 1.1.1.3
   NAD + L-Homoserine <-> NADH + H+ + L-Aspartate4-semialdehyde  (cytosol)
   Genes: gva:HMPREF0424_1231

6. Homoserine Dehydrogenase, EC 1.1.1.3
   NADP + L-Homoserine <-> NADPH + H+ + L-Aspartate4-semialdehyde  (cytosol)
   Genes: gva:HMPREF0424_1231

7. R09800, EC 3.5.4.44
   Ectoine + H2O <-> (2S)-2-acetamido-4-aminobutanoate  (cytosol)
   Genes: rsq:Rsph17025_3177

8. L-O-Phosphoserine phosphohydrolase, EC 3.1.3.3
   phosphoserine + H2O -> Phosphate + L-Serine  (cytosol)
   Genes: gva:HMPREF0424_0898

9. Tryptophan Synthase, EC 4.2.1.20
   L-Serine + Indoleglycerol phosphate <-> H2O + L-Tryptophan + Glyceraldehyde3-phosphate  (cytosol)
   Genes: gva:HMPREF0424_1349

10. L-Serine Ammonia-Lyase, EC 4.2.1.13, 4.3.1.17, 4.3.1.19
   L-Serine -> NH3 + Pyruvate  (cytosol)
   Genes: gva:HMPREF0424_0569

11. 5,10-Methylenetetrahydrofolate:glycine hydroxymethyltransferase, EC 2.1.2.1
   L-Serine + Tetrahydrofolate <-> H2O + Glycine + 5-10-Methylenetetrahydrofolate  (cytosol)
   Genes: emt:CPZ25_004365

12. Creatine amidinohydrolase, EC 3.5.3.3
   Creatine + H2O -> Urea + Sarcosine  (cytosol)
   Genes: bph:Bphy_6284

Genes: gva:HMPREF0424_1230, gva:HMPREF0424_0130, kci:CKCE_0405, gva:HMPREF0424_1349, gva:HMPREF0424_0569, blo:BL0493, gvg:HMPREF0421_20042, rsq:Rsph17025_3177, gva:HMPREF0424_0898, gva:HMPREF0424_1231, gva:HMPREF0424_1019, bph:Bphy_6284, emt:CPZ25_004365